One subsystem of Path2Models BMID000000140761, a genome-scale metabolic model of Prochlorococcus marinus (strain MIT 9303): 18 reactions and 16 genes.
The model assigns no subsystems; reactions are grouped by the KEGG pathway of their KEGG reaction, so a group may be only a fragment of its pathway. Arrows are two-way because the pipeline did not curate directions.

- D-fructofuranose 1,6-bisphosphate(4-) <=> D-glyceraldehyde 3-phosphate + glycerone phosphate in the intracellular. D-fructose-1,6-bisphosphate D-glyceraldehyde-3-phosphate-lyase (glycerone-phosphate-forming) (EC 4.1.2.13), encoded by P9303_23391.
- H(+) + NADH(2-) + 3-phosphonato-D-glyceroyl phosphate(4-) <=> D-glyceraldehyde 3-phosphate + NAD(+) + phosphate in the intracellular. D-glyceraldehyde-3-phosphate:NAD+ oxidoreductase (phosphorylating) (EC 1.2.1.12, 1.2.1.13, 1.2.1.59), encoded by P9303_11051 or P9303_00271.
- glycerone phosphate <=> D-glyceraldehyde 3-phosphate in the intracellular. D-glyceraldehyde-3-phosphate aldose-ketose-isomerase (EC 5.3.1.1), encoded by P9303_13911.
- H(+) + 3-phosphonato-D-glyceroyl phosphate(4-) + NADPH <=> NADP(+) + D-glyceraldehyde 3-phosphate + phosphate in the intracellular. D-glyceraldehyde-3-phosphate:NADP+ oxidoreductase (phosphorylating) (EC 1.2.1.13, 1.2.1.59), encoded by P9303_00271 or P9303_11051.
- sedoheptulose 7-phosphate(2-) + D-glyceraldehyde 3-phosphate <=> D-xylulose 5-phosphate(2-) + D-ribose 5-phosphate in the intracellular. Sedoheptulose-7-phosphate:D-glyceraldehyde-3-phosphate glycolaldehyde transferase (EC 2.2.1.1), encoded by P9303_26081.
- D-ribulose 5-phosphate(2-) <=> D-ribose 5-phosphate in the intracellular. D-ribose-5-phosphate aldose-ketose-isomerase (EC 5.3.1.20, 5.3.1.6), encoded by P9303_04321.
- D-xylulose 5-phosphate(2-) <=> D-ribulose 5-phosphate(2-) in the intracellular. D-Ribulose-5-phosphate 3-epimerase (EC 5.1.3.1), encoded by P9303_16821.
- H(+) + D-ribulose 1,5-bisphosphate(4-) + ADP <=> D-ribulose 5-phosphate(2-) + ATP in the intracellular. ATP:D-ribulose-5-phosphate 1-phosphotransferase (EC 2.7.1.19), encoded by P9303_17331.
- D-xylulose 5-phosphate(2-) + D-erythrose 4-phosphate(2-) <=> D-glyceraldehyde 3-phosphate + beta-D-fructofuranose 6-phosphate(2-) in the intracellular. D-Fructose 6-phosphate:D-glyceraldehyde-3-phosphate glycolaldehyde transferase (EC 2.2.1.1), encoded by P9303_26081.
- H2O + D-fructofuranose 1,6-bisphosphate(4-) <=> beta-D-fructofuranose 6-phosphate(2-) + phosphate in the intracellular. D-Fructose-1,6-bisphosphate 1-phosphohydrolase (EC 3.1.3.11), encoded by P9303_16831.
- D-erythrose 4-phosphate(2-) + glycerone phosphate <=> sedoheptulose 1,7-bisphosphate(4-) in the intracellular. Sedoheptulose 1,7-bisphosphate D-glyceraldehyde-3-phosphate-lyase (EC 4.1.2.-, 4.1.2.13), encoded by P9303_23391.
- sedoheptulose 7-phosphate(2-) + phosphate <=> sedoheptulose 1,7-bisphosphate(4-) + H2O in the intracellular. Sedoheptulose 1,7-bisphosphate 1-phosphohydrolase (EC 3.1.3.11, 3.1.3.37), encoded by P9303_16831.
- 3-phosphonato-D-glyceroyl phosphate(4-) + ADP <=> 3-phospho-D-glycerate + ATP in the intracellular. ATP:3-phospho-D-glycerate 1-phosphotransferase (EC 2.7.2.3), encoded by P9303_27971.
- 2 H(+) + 2 3-phospho-D-glycerate <=> D-ribulose 1,5-bisphosphate(4-) + CO(2) + H2O in the intracellular. 3-phospho-D-glycerate carboxy-lyase (dimerizing; D-ribulose-1,5-bisphosphate-forming) (EC 4.1.1.39), encoded by P9303_08081 or P9303_08091.
- H(+) + oxaloacetate + phosphate <=> CO(2) + H2O + phosphoenolpyruvate in the intracellular. phosphate:oxaloacetate carboxy-lyase (adding phosphate;phosphoenolpyruvate-forming) (EC 4.1.1.31), encoded by P9303_22741.
- CO(2) + ADP + phosphoenolpyruvate <=> ATP + oxaloacetate in the intracellular. ATP:oxaloacetate carboxy-lyase (transphosphorylating;phosphoenolpyruvate-forming) (EC 4.1.1.49), encoded by P9303_22741.
- oxaloacetate + L-glutamate <=> 2-oxoglutarate + L-aspartate(1-) in the intracellular. L-Aspartate:2-oxoglutarate aminotransferase (EC 2.6.1.1), encoded by P9303_14321.
- pyruvate + L-glutamate <=> 2-oxoglutarate + L-alanine zwitterion in the intracellular. L-Alanine:2-oxoglutarate aminotransferase (EC 2.6.1.2), encoded by P9303_04881 or P9303_16451 or P9303_14321.

Subsystem: Carbon fixation in photosynthetic organisms